One subsystem of SRR9205921.asm1 (Gibbons-Lab/2021_microbiome_course_data), a genome-scale metabolic model of an organism or community that the file does not name: 4 reactions and 2 genes.
The model file names no subsystems; reactions are grouped by the subsystem or pathway that their identifiers have in BiGG, VMH, KEGG or MetaCyc, so a group may be only a fragment of its pathway.

1. GDP mannose 6 dehydrogenase
   GDP-D-mannose + H2O + 2 NAD+ => GDP D mannuronate + 3 H+ + 2 NADH  (cytosol)
   Genes: k141_115_19

2. Prealginate biosynthesis from KT2440
   5 GDP D mannuronate [cytosol] + H2O [cytosol] => 5 GDP [cytosol] + 5 H+ [periplasm] + Prealginate KT2440 beta 1 4 linked copolymers of beta D mannuronic acid 5 units [periplasm]

3. O Acetylation of Alginate  5 units   acetyl coa dependent
   5 Acetyl-CoA [cytosol] + Prealginate KT2440 beta 1 4 linked copolymers of beta D mannuronic acid 5 units [periplasm] => Alginate 5 units of D mannuronate completelly acetylated [periplasm] + 5 CoA [cytosol]
   Genes: k141_75_204

4. Alginate secretion  AlgE dependent
   Alginate 5 units of D mannuronate completelly acetylated [periplasm] => Alginate 5 units of D mannuronate completelly acetylated [extracellular space]

Subsystem: Alginate biosynthesis